Glycolysis / Gluconeogenesis in an organism or community that the file does not name
Subsystem of GCF_964245125.1 (pascalaldo/bigg_models_data), a genome-scale metabolic model of an organism or community that the file does not name. It holds 25 reactions and 39 genes.
The model file names no subsystems; reactions are grouped by the subsystem or pathway that their identifiers have in BiGG, VMH, KEGG or MetaCyc, so a group may be only a fragment of its pathway.

1. 6-phospho-beta-glucosidase (6PHBG), EC 3.2.1.86
   H2O + Salicin 6-phosphate <-> 2-(Hydroxymethyl)phenol + D-Glucose 6-phosphate  (cytosol)
   Genes: CLOINNGCF_964245125_05940

2. Glucose-6-phosphate phosphatase (G6PP), EC 3.1.3.58, 3.1.3.9
   D-Glucose 6-phosphate + H2O -> D-Glucose + Phosphate  (cytosol)
   Genes: CLOINNGCF_964245125_02135 or CLOINNGCF_964245125_03500 or CLOINNGCF_964245125_05510 or CLOINNGCF_964245125_11920

3. Aldose 1-epimerase (glucose) (GALM1)
   D-Glucose (glc__bD_c) <-> D-Glucose (glc__D_c)  (cytosol)
   Genes: CLOINNGCF_964245125_15725

4. GalMr_2
   Alpha D-glucose <-> D-Glucose  (cytosol)
   Genes: CLOINNGCF_964245125_00950

5. Hexokinase (D-glucose:ATP) (HEX1), EC 2.7.1.1, 2.7.1.2
   ATP + D-Glucose -> ADP + D-Glucose 6-phosphate + H+  (cytosol)
   Genes: CLOINNGCF_964245125_02055 or CLOINNGCF_964245125_03795

6. Glucose-6-phosphate isomerase (PGI), EC 5.3.1.9
   D-Glucose 6-phosphate <-> D-Fructose 6-phosphate  (cytosol)
   Genes: CLOINNGCF_964245125_15500 or CLOINNGCF_964245125_16150

7. Glucose 6 phosphate isomerase (G6PI3), EC 5.3.1.9
   Beta D glucose 6 phosphate <-> D-Fructose 6-phosphate  (cytosol)
   Genes: CLOINNGCF_964245125_16150

8. Phosphofructokinase (PFK), EC 2.7.1.11
   ATP + D-Fructose 6-phosphate -> ADP + D-Fructose 1,6-bisphosphate + H+  (cytosol)
   Genes: CLOINNGCF_964245125_01820 or CLOINNGCF_964245125_03860

9. Fructose-bisphosphate aldolase (FBA), EC 4.1.2.13
   D-Fructose 1,6-bisphosphate <-> Dihydroxyacetone phosphate + Glyceraldehyde 3-phosphate  (cytosol)
   Genes: CLOINNGCF_964245125_04960 or CLOINNGCF_964245125_06035 or CLOINNGCF_964245125_06205 or CLOINNGCF_964245125_10360 or CLOINNGCF_964245125_14955 or CLOINNGCF_964245125_16440 or CLOINNGCF_964245125_16495 or CLOINNGCF_964245125_18905

10. Triose-phosphate isomerase (TPI), EC 5.3.1.1
   Dihydroxyacetone phosphate <-> Glyceraldehyde 3-phosphate  (cytosol)
   Genes: CLOINNGCF_964245125_16705 or CLOINNGCF_964245125_16710

11. Glyceraldehyde-3-phosphate dehydrogenase (GAPD), EC 1.2.1.12, 1.2.1.59
   Glyceraldehyde 3-phosphate + Nicotinamide adenine dinucleotide + Phosphate <-> 3-Phospho-D-glyceroyl phosphate + H+ + Nicotinamide adenine dinucleotide - reduced  (cytosol)
   Genes: CLOINNGCF_964245125_08125

12. Glyceraldehyde-3-phosphate dehydrogenase (NAD(P)+) (phosphorylating) (GAPDi_nadp), EC 1.2.1.13, 1.2.1.59
   3-Phospho-D-glyceroyl phosphate + H+ + Nicotinamide adenine dinucleotide phosphate - reduced -> Glyceraldehyde 3-phosphate + Nicotinamide adenine dinucleotide phosphate + Phosphate  (cytosol)
   Genes: CLOINNGCF_964245125_08125

13. Phosphoglycerate kinase (PGK), EC 2.7.2.3
   3-Phospho-D-glycerate + ATP <-> 3-Phospho-D-glyceroyl phosphate + ADP  (cytosol)
   Genes: CLOINNGCF_964245125_16710

14. Fructose-bisphosphatase (FBP), EC 3.1.3.11
   D-Fructose 1,6-bisphosphate + H2O -> D-Fructose 6-phosphate + Phosphate  (cytosol)
   Genes: CLOINNGCF_964245125_00925

15. Glucose-6-phosphateisomerase,glycosome (PGI1c)
   Alpha-D-glucose 6 phosphate <-> D-Fructose 6-phosphate  (cytosol)
   Genes: CLOINNGCF_964245125_16150

16. Enolase (ENO), EC 4.2.1.11
   D-Glycerate 2-phosphate <-> H2O + Phosphoenolpyruvate  (cytosol)
   Genes: CLOINNGCF_964245125_08185

17. Pyruvate kinase (PYK), EC 2.7.1.40
   ADP + H+ + Phosphoenolpyruvate -> ATP + Pyruvate  (cytosol)
   Genes: CLOINNGCF_964245125_03855 or CLOINNGCF_964245125_09035

18. L-lactate dehydrogenase (LDH_L), EC 1.1.1.27
   L-Lactate + Nicotinamide adenine dinucleotide <-> H+ + Nicotinamide adenine dinucleotide - reduced + Pyruvate  (cytosol)
   Genes: CLOINNGCF_964245125_11050

19. Pyruvate-ferredoxin oxidoreductase (POR_syn), EC 1.2.7.1, 1.2.7.11
   Coenzyme A + 2 Oxidized ferredoxin + Pyruvate -> Acetyl-CoA + CO2 + 2 Reduced ferredoxin + H+  (cytosol)
   Genes: CLOINNGCF_964245125_00825

20. Glucose-1-phosphatase (G1PP), EC 3.1.3.10
   D-Glucose 1-phosphate + H2O -> D-Glucose + Phosphate  (cytosol)
   Genes: CLOINNGCF_964245125_00925 or CLOINNGCF_964245125_11920 or CLOINNGCF_964245125_12445

21. Glucose-1-phosphate adenylyltransferase (GLGC), EC 2.7.7.27
   ATP + D-Glucose 1-phosphate + H+ -> ADPglucose + Diphosphate  (cytosol)
   Genes: CLOINNGCF_964245125_00320 or CLOINNGCF_964245125_19020 or CLOINNGCF_964245125_19025 or (CLOINNGCF_964245125_19020 and CLOINNGCF_964245125_19025)

22. Glucokinase/hexokinase (glc-A) (GLUKA_1)
   ATP + Alpha D-glucose -> ADP + Alpha-D-glucose 6 phosphate + H+  (cytosol)
   Genes: CLOINNGCF_964245125_02055

23. Phosphoglycerate mutase (PGM), EC 5.4.2.1, 5.4.2.11, 5.4.2.12
   D-Glycerate 2-phosphate <-> 3-Phospho-D-glycerate  (cytosol)
   Genes: CLOINNGCF_964245125_02015 or CLOINNGCF_964245125_05265 or CLOINNGCF_964245125_06155 or CLOINNGCF_964245125_15970

24. 1,4-alpha-glucan branching enzyme (glycogen -> bglycogen) (GLBRAN2), EC 2.4.1.18
   Glycogen C6H10O5 -> Branching glycogen  (cytosol)
   Genes: CLOINNGCF_964245125_07845

25. Glycogen debranching enzyme (bglycogen -> glycogen) (GLDBRAN2), EC 2.4.1.18
   Branching glycogen -> Glycogen C6H10O5  (cytosol)

Genes: CLOINNGCF_964245125_05940, CLOINNGCF_964245125_08185, CLOINNGCF_964245125_04960, CLOINNGCF_964245125_06035, CLOINNGCF_964245125_06205, CLOINNGCF_964245125_10360, CLOINNGCF_964245125_14955, CLOINNGCF_964245125_16440, CLOINNGCF_964245125_16495, CLOINNGCF_964245125_18905, CLOINNGCF_964245125_00925, CLOINNGCF_964245125_11920, CLOINNGCF_964245125_12445, CLOINNGCF_964245125_16150, CLOINNGCF_964245125_02135, CLOINNGCF_964245125_03500, CLOINNGCF_964245125_05510, CLOINNGCF_964245125_15725, CLOINNGCF_964245125_08125, CLOINNGCF_964245125_07845, CLOINNGCF_964245125_00320, CLOINNGCF_964245125_19020, CLOINNGCF_964245125_19025, CLOINNGCF_964245125_02055, CLOINNGCF_964245125_00950, CLOINNGCF_964245125_03795, CLOINNGCF_964245125_11050, CLOINNGCF_964245125_01820, CLOINNGCF_964245125_03860, CLOINNGCF_964245125_15500, CLOINNGCF_964245125_16710, CLOINNGCF_964245125_02015, CLOINNGCF_964245125_05265, CLOINNGCF_964245125_06155, CLOINNGCF_964245125_15970, CLOINNGCF_964245125_00825, CLOINNGCF_964245125_03855, CLOINNGCF_964245125_09035, CLOINNGCF_964245125_16705